A KEGG organism pathway
Organism: Campylobacter jejuni subsp. doylei 269.97 (Prokaryotes > Bacteria > Campylobacterota > Campylobacter)
Derived from the reference map by orthology, which does not show that the pathway is active here.

## Reaction sequence 1 (genes listed for only part of it)
(1) GDP-mannose => GDP-4-dehydro-6-deoxy-D-mannose. Reaction R00888. No gene is listed for this step.
(2) GDP-4-dehydro-6-deoxy-D-mannose <=> GDP-6-deoxy-D-mannose. GDP-6-deoxy-D-mannose + NAD+ <=> GDP-4-dehydro-6-deoxy-D-mannose + NADH + H+ (R03397, EC 1.1.1.281). Catalysed by GDP-4-dehydro-6-deoxy-D-mannose reductase: JJD26997_1763. Alternatively: GDP-6-deoxy-D-mannose + NADP+ <=> GDP-4-dehydro-6-deoxy-D-mannose + NADPH + H+ (R03399, EC 1.1.1.281). Catalysed by GDP-4-dehydro-6-deoxy-D-mannose reductase: JJD26997_1763.

## Further reactions
* D-Mannose 6-phosphate <=> D-Mannose 1-phosphate (R01818, EC 5.4.2.8). Catalysed by phosphomannomutase / phosphoglucomutase: algC (JJD26997_1740).
* GDP-4-dehydro-6-deoxy-D-mannose => GDP-L-fucose. GDP-L-fucose + NADP+ <=> GDP-4-dehydro-6-deoxy-D-mannose + NADPH + H+ (R05692, EC 1.1.1.271). Catalysed by GDP-L-fucose synthase: JJD26997_0705, JJD26997_0706, JJD26997_1764, JJD26997_1765.
* D-Fructose 1,6-bisphosphate => D-Fructose 6-phosphate. D-Fructose 1,6-bisphosphate + H2O <=> D-Fructose 6-phosphate + Orthophosphate (R00762, EC 3.1.3.11). Catalysed by fructose-1,6-bisphosphatase I: fbp (JJD26997_0990).
* D-Fructose 1,6-bisphosphate <=> D-Glyceraldehyde 3-phosphate. D-Fructose 1,6-bisphosphate <=> Glycerone phosphate + D-Glyceraldehyde 3-phosphate (R01068, EC 4.1.2.13). Catalysed by fructose-bisphosphate aldolase, class II: fbaA (JJD26997_1072).
* D-Glyceraldehyde 3-phosphate <=> Glycerone phosphate (R01015, EC 5.3.1.1). Catalysed by triosephosphate isomerase (TIM): tpiA (JJD26997_1735).
* D-Fructose 1-phosphate <=> Glycerone phosphate + D-Glyceraldehyde (R02568, EC 4.1.2.13). Catalysed by fructose-bisphosphate aldolase, class II: fbaA.
* D-Allose 6-phosphate <=> D-Allulose 6-phosphate (R09030, EC 5.3.1.6). Catalysed by ribose 5-phosphate isomerase B: rpiB (JJD26997_0889).
* 2-Dehydro-3-deoxy-L-fuconate => (S)-Lactaldehyde. 2-Dehydro-3-deoxy-L-fuconate <=> Pyruvate + (S)-Lactaldehyde (R13181, EC 4.1.2.64). Catalysed by 2-dehydro-3-deoxy-L-fuconate aldolase: JJD26997_1453.
* beta-L-Fucopyranose => L-Fucono-1,5-lactone. beta-L-Fucopyranose + NADP+ <=> L-Fucono-1,5-lactone + NADPH + H+ (R13105, EC 1.1.1.435). Catalysed by L-fucose dehydrogenase: JJD26997_1449.

The pathway described above: Fructose and mannose metabolism - Campylobacter jejuni subsp. doylei 269.97
KEGG pathway cjd00051
Class: Metabolism > Carbohydrate metabolism
